One subsystem of EMBL GEMs Fusicatenibacter saccharivorans 2789STDY5608849, a genome-scale metabolic model of Fusicatenibacter saccharivorans 2789STDY5608849: 8 reactions and 8 genes.
The model file names no subsystems; reactions are grouped by the subsystem or pathway that their identifiers have in BiGG, VMH, KEGG or MetaCyc, so a group may be only a fragment of its pathway.

- L-Alanine <-> D-Alanine in the cytosol. Alanine racemase (EC 5.1.1.1), encoded by WP_055226992.1.
- 2-Oxoglutarate + L-Alanine <-> L-Glutamate + Pyruvate in the cytosol. L-alanine transaminase (EC 2.6.1.2), encoded by WP_082424914.1.
- 2-Oxoglutarate + L-Aspartate <-> L-Glutamate + Oxaloacetate in the cytosol. Aspartate transaminase (EC 2.6.1.1), encoded by WP_055228124.1 or WP_082424914.1.
- 4-Phospho-L-aspartate + H+ + NADPH -> L-Aspartate 4-semialdehyde + NADP+ + Phosphate in the cytosol. Aspartate semialdehyde dehydrogenase  irreversible (EC 1.2.1.11), encoded by WP_055228578.1.
- L-Asparagine + H2O -> L-Aspartate + Ammonium in the cytosol. L-asparaginase (EC 3.5.1.38), encoded by WP_022462492.1.
- L-Aspartate + ATP + Ammonium -> AMP + L-Asparagine + H+ + Diphosphate in the cytosol. Asparagine synthetase (EC 6.3.1.1), encoded by asnA [WP_022463264_1].
- L-Aspartate + H2O + O2 -> Hydrogen peroxide + Ammonium + Oxaloacetate in the cytosol. L-aspartate oxidase (EC 1.4.3.2), encoded by WP_055228379.1.
- L-Aspartate -> Fumarate + Ammonium in the cytosol. L-aspartase (EC 4.3.1.1), encoded by WP_055227127.1.

Subsystem: Alanine and Aspartate Metabolism